Cardiolipin Biosynthesis CL(i-13:0/a-15:0/i-12:0/a-21:0)[rac] (SMP0417605)

Organism: Mus musculus
Category: Metabolite Pathway / Metabolic

Description
Cardiolipin (CL) is an important component of the inner mitochondrial membrane where it constitutes about 20% of the total lipid composition. It is essential for the optimal function of numerous enzymes that are involved in mitochondrial energy metabolism (Wikipedia). Cardiolipin biosynthesis occurs mainly in the mitochondria, but there also exists an alternative synthesis route for CDP-diacylglycerol that takes place in the endoplasmic reticulum. This second route may supplement this pathway. All membrane-localized enzymes are coloured dark green in the image. First, dihydroxyacetone phosphate (or glycerone phosphate) from glycolysis is used by the cytosolic enzyme glycerol-3-phosphate dehydrogenase [NAD(+)] to synthesize sn-glycerol 3-phosphate. Second, the mitochondrial outer membrane enzyme glycerol-3-phosphate acyltransferase esterifies an acyl-group to the sn-1 position of sn-glycerol 3-phosphate to form 1-acyl-sn-glycerol 3-phosphate (lysophosphatidic acid or LPA). Third, the enzyme 1-acyl-sn-glycerol-3-phosphate acyltransferase converts LPA into phosphatidic acid (PA or 1,2-diacyl-sn-glycerol 3-phosphate) by esterifying an acyl-group to the sn-2 position of the glycerol backbone. PA is then transferred to the inner mitochondrial membrane to continue cardiolipin synthesis. Fourth, magnesium-dependent phosphatidate cytidylyltransferase catalyzes the conversion of PA into CDP-diacylglycerol. Fifth, CDP-diacylglycerol--glycerol-3-phosphate 3-phosphatidyltransferase synthesizes phosphatidylglycerophosphate (PGP). Sixth, phosphatidylglycerophosphatase and protein-tyrosine phosphatase dephosphorylates PGP to form phosphatidylglycerol (PG). Last, cardiolipin synthase catalyzes the synthesis of cardiolipin by transferring a phosphatidyl group from a second CDP-diacylglycerol to PG. It requires a divalent metal cation cofactor.

Reactions among these elements
1. Dihydroxyacetone phosphate + NADH => Glycerol 3-phosphate + NAD; catalyst: Glycerol-3-phosphate dehydrogenase [NAD(+)], cytoplasmic (Gpd1)
2. Isotridecanoyl-CoA + Glycerol 3-phosphate => Coenzyme A + LysoPA(i-13:0/0:0); catalyst: Glycerol-3-phosphate acyltransferase
3. LysoPA(i-13:0/0:0) + Anteisopentadecanoyl-CoA => PA(i-13:0/a-15:0) + Coenzyme A; catalyst: 1-Acyl-sn-glycerol-3-phosphate acyltransferase epsilon
4. Cytidine triphosphate + PA(i-13:0/a-15:0) => Pyrophosphate + CDP-DG(i-13:0/a-15:0); catalyst: Phosphatidate cytidylyltransferase 2
5. CDP-DG(i-13:0/a-15:0) + Glycerol 3-phosphate => PGP(i-13:0/a-15:0) + Cytidine monophosphate; catalyst: CDP-diacylglycerol--glycerol-3-phosphate 3-phosphatidyltransferase, mitochondrial

Proteins
Glycerol-3-phosphate dehydrogenase [NAD(+)], cytoplasmic (Gpd1, P13707); Glycerol-3-phosphate dehydrogenase [NAD(+)], cytoplasmic (Gpd1, Q5DTS5); 1-Acyl-sn-glycerol-3-phosphate acyltransferase epsilon (Agpat5, Q9D1E8); 1-acyl-sn-glycerol-3-phosphate acyltransferase epsilon (Agpat5, Q8CGN6); Phosphatidate cytidylyltransferase 2 (Cds2, Q99L43); Phosphatidate cytidylyltransferase 2 (Cds2, Q6NSU1); CDP-diacylglycerol--glycerol-3-phosphate 3-phosphatidyltransferase, mitochondrial (Pgs1, Q8BHF7); CDP-diacylglycerol--glycerol-3-phosphate 3-phosphatidyltransferase, mitochondrial (Pgs1, Q8R4R7); Phosphatidylglycerophosphatase and protein-tyrosine phosphatase 1 (Ptpmt1, Q66GT5); Phosphatidylglycerophosphatase and protein-tyrosine phosphatase 1 (Ptpmt1, Q9D622); Glycerol-3-phosphate acyltransferase; Cardiolipin synthase

Genes in the diagram
Gpam, Crls1

Metabolites
Anteisopentadecanoyl-CoA; CDP-DG(i-12:0/a-21:0); CDP-DG(i-13:0/a-15:0); Coenzyme A; Cytidine monophosphate; Cytidine triphosphate; Dihydroxyacetone phosphate; Glycerol 3-phosphate; Hydrogen Ion; Isotridecanoyl-CoA; LysoPA(i-13:0/0:0); NAD; NADH; PA(i-13:0/a-15:0); PG(16:0/16:0); PGP(i-13:0/a-15:0); Phosphate; Pyrophosphate; Water

References
PMID 3027100, PMID 3755721, PMID 3015943, PMID 1721057, PMID 16682971, PMID 16141072